Energy Metabolism in an organism or community that the file does not name
Subsystem of SRR9275439.asm1 (Gibbons-Lab/2021_microbiome_course_data), a genome-scale metabolic model of an organism or community that the file does not name. It holds 4 reactions and 3 genes.
The model file names no subsystems; reactions are grouped by the subsystem or pathway that their identifiers have in BiGG, VMH, KEGG or MetaCyc, so a group may be only a fragment of its pathway.

1. Cytochrome-c oxidase (2 protons translocated) periplasm (CYOO2pp), EC 1.9.3.1
   2 Ferrocytochrome C [cytosol] + 4 H+ [cytosol] + 0.5 O2 [cytosol] -> 2 Ferricytochrome c [cytosol] + H2O [cytosol] + 2 H+ [periplasm]
   MetaNetX MNXR138189

2. Cytochrome b Cytochrome c electron transfer (CYTBCYTC)
   Ferricytochrome c + Ferrocytochrome c C42H53FeN8O6S2 <-> Ferricytochrome b + Ferrocytochrome C  (cytosol)
   Genes: k141_13_26
   MetaNetX MNXR138199

3. Cytochrome b Menaquinone oxidoreductase (CYTBMQOR2pp)
   2 Ferricytochrome b [cytosol] + Menaquinol 8 [cytosol] -> 2 Ferrocytochrome c C42H53FeN8O6S2 [cytosol] + 2 H+ [periplasm] + Menaquinone 8 [cytosol]
   MetaNetX MNXR97034

4. Menaquinone:FAD oxidoreductase (FADMQOR)
   Flavin adenine dinucleotide reduced + Menaquinone 8 -> Flavin adenine dinucleotide oxidized + Menaquinol 8  (cytosol)
   Genes: k141_117_59 or (k141_117_59 and k141_117_60)
   MetaNetX MNXR99213

Genes: k141_13_26, k141_117_59, k141_117_60